Citric Acid Cycle in an organism or community that the file does not name
Subsystem of SRR9274978.asm1 (Gibbons-Lab/2021_microbiome_course_data), a genome-scale metabolic model of an organism or community that the file does not name. It holds 12 reactions and 13 genes.
The model file names no subsystems; reactions are grouped by the subsystem or pathway that their identifiers have in BiGG, VMH, KEGG or MetaCyc, so a group may be only a fragment of its pathway.

reaction | equation | compartment | EC | gene rule | PMID
FRD | FADH2 + Fumarate -> FAD + Succinate | cytosol | 1.3.5.1 | k141_108_251 or (k141_108_250 and k141_108_251) | -
SUCOAS: Succinyl-CoA synthetase (ADP-forming) | ATP + CoA + Succinate <-> ADP + Phosphate + Succinyl-CoA | cytosol | 6.2.1.5 | k141_108_482 and k141_108_483 | -
FRD2: Fumarate reductase | Fumarate + Menaquinol 8 -> Menaquinone 8 + Succinate | cytosol | - | k141_108_251 or (k141_108_250 and k141_108_251) | -
FRD3: Fumarate reductase | 2-Demethylmenaquinol 8 + Fumarate -> 2-Demethylmenaquinone 8 + Succinate | cytosol | 1.3.99.1 | k141_108_251 or (k141_108_250 and k141_108_251) | -
MDH: Malate dehydrogenase | L-Malate + NAD+ <-> H+ + NADH + Oxaloacetate | cytosol | 1.1.1.299, 1.1.1.37 | k141_100_240 | -
CS: Citrate synthase | Acetyl-CoA + H2O + Oxaloacetate -> Citrate + CoA + H+ | cytosol | 2.3.3.1, 2.3.3.16, 2.3.3.3 | k141_108_111 | -
ACONT: Aconitate hydratase | Citrate <-> Isocitrate | cytosol | 4.2.1.3 | k141_100_175 or k141_104_197 or (k141_104_196 and k141_104_197) | -
ACONTb: Aconitase (half-reaction B, Isocitrate hydro-lyase) | Cis-Aconitate + H2O <-> Isocitrate | cytosol | 4.2.1.3 | k141_100_175 or k141_104_197 | -
ICDHyr: Isocitrate dehydrogenase (NADP) | Isocitrate + NADP+ <-> 2-Oxoglutarate + CO2 + NADPH | cytosol | 1.1.1.42 | k141_103_45 or k141_108_450 | -
AKGDH: 2-Oxogluterate dehydrogenase | 2-Oxoglutarate + CoA + NAD+ -> CO2 + NADH + Succinyl-CoA | cytosol | 1.2.1.52, 1.2.4.2, 1.8.1.4, 2.3.1.61 | k141_100_57 | -
ACONTa: Aconitase (half-reaction A, Citrate hydro-lyase) | Citrate <-> Cis-Aconitate + H2O | cytosol | 4.2.1.3 | k141_100_175 or k141_104_197 | -
SUCD1: Succinate dehydrogenase | FADH2 + Fumarate -> FAD + Succinate | cytosol | 1.3.5.1 | k141_103_40 or k141_108_251 or (k141_108_250 and k141_108_251) | -